AGORA2 Acinetobacter baumannii Ab33333: Heme synthesis
Organism: Acinetobacter baumannii Ab33333
9 reactions and 8 genes.

- Fe2+ + Protoporphyrin -> 2 proton + Protoheme in the cytosol. Ferrochelatase, Cytosol, encoded by W9K_RS19985.
- Farnesyl diphosphate + Water + Protoheme -> Heme O + Diphosphate in the cytosol. Heme O synthase (EC 2.5.1.-), encoded by W9K_RS10730.
- L-Glutamate 1-semialdehyde <-> 5-Amino-4-oxopentanoate in the cytosol. glutamate-1-semialdehyde aminotransferase (EC 5.4.3.8), encoded by W9K_RS08935.
- 2 5-Amino-4-oxopentanoate -> 2 Water + proton + Porphobilinogen in the cytosol. Porphobilinogen Synthase (EC 4.2.1.24), encoded by W9K_RS17655.
- Water + 4 Porphobilinogen -> Hydroxymethylbilane + 4 Ammonium in the cytosol. Hydroxymethylbilane Synthase (EC 2.5.1.61, 4.3.1.8), encoded by W9K_RS20565.
- Hydroxymethylbilane -> Water + Uroporphyrinogen III in the cytosol. Uroporphyrinogen-Iii Synthase (EC 4.2.1.75), encoded by W9K_RS20560.
- 4 proton + Uroporphyrinogen III -> 4 Carbon dioxide + Coproporphyrinogen III in the cytosol. Uroporphyrinogen Decarboxylase (Uroporphyrinogen Iii) (EC 4.1.1.37), encoded by W9K_RS09615.
- Coproporphyrinogen III + 2 proton + O2 -> 2 Carbon dioxide + 2 Water + Protoporphyrinogen IX in the cytosol. Coproporphyrinogen Oxidase (O2 Required) (EC 1.3.3.3), encoded by W9K_RS06020.
- UroporphyrinogenI + 4 proton -> 4 Carbon dioxide + Coproporphyrinogen I in the cytosol. uroporphyrinogen decarboxylase (uroporphyrinogen I) (EC 4.1.1.37), encoded by W9K_RS09615.